Extracellular exchange in an organism or community that the file does not name
Subsystem of CLasA4_M13 (cristalzucsd/Liberibacter), a genome-scale metabolic model of an organism or community that the file does not name. It holds 88 reactions.

Boundary reactions, extracellular space, leaves the system: Citrate; CO2; Choline sulfate; 2-Dehydro-3-deoxy-D-gluconate; 2-Dehydro-D-gluconate; 3,4-Dihydroxybenzoate; 3,4-Dihydroxy-trans-cinnamate; 3-Oxoadipate; 4-Aminobutanoate; 4-Hydroxybenzoate; Trans 4 Hydroxycinnamate; Acetate; Cis-Aconitate; 2-Oxoglutarate; Benzoate; Catechol; Choline; Coniferol; L-Carnitine; Decanoate (n-C10:0); Dodecanoate (n-C12:0); Ethanesulfonate; Ferulate; D-Fructose; Fumarate; Gallic acid; D-Gluconate; D-Glyceraldehyde; Glycerol; Glycolate; Bicarbonate; Hexadecanoate (n-C16:0); Hexanoate (n-C6:0); Isocitrate; Isethionic acid; D-Lactate; L-Lactate; M-Xylene; L-Malate; Methanesulfonate; Nickel; Nitrite; Octanoate (n-C8:0); P-methyltoluene; Phenylacetic acid; Pentanesulfonate; Putrescine; Quinate; D-Ribose; Spermidine; Succinate; Taurine; Toluene; Thiosulfate; Tetradecanoate (n-C14:0); Vanillin; Vanillate.

Boundary reactions, extracellular space, both ways: L-Alanine; L-Arginine; L-Aspartate; Co2+; L-Cysteine; Fe2+; D-Glucose; L-Glutamate; Glycine; Glycine betaine; Hydrogen; H2O; H+; L-Histidine; L-Isoleucine; L-Leucine; L-Lysine; L-Methionine; Sodium; Nicotinate; Ammonium; O2; Ornithine; L-Phenylalanine; Phosphate; L-Proline; L-Serine; Sulfate; L-Threonine; L-Tyrosine; L-Valine.